One subsystem of GCA_003086375-draft (mjrimon/Sulfolobus-panGEM), a genome-scale metabolic model of an organism or community that the file does not name: 9 reactions and 3 genes.

1. D-glucose-6-phosphate aldose-ketose-isomerase, EC 5.3.1.9
   D-glucose-6-phosphate <-> D-fructose-6-phosphate  (cytosol)
   Genes: PVU71146.1

2. L-glutamine:D-fructose-6-phosphate isomerase (deaminating), EC 2.6.1.16, 5.3.1.19
   L-Glutamine + D-fructose-6-phosphate <-> L-Glutamate + D-Glucosamine phosphate  (cytosol)
   Genes: PVU69128.1

3. L-glutamine:D-fructose-6-phosphate isomerase (deaminating), EC 2.6.1.16, 5.3.1.19
   L-Glutamine + 6-O-phosphonato-beta-D-fructofuranose <-> L-Glutamate + D-Glucosamine phosphate  (cytosol)
   Genes: PVU69128.1

4. D-Glucosamine 1-phosphate 1,6-phosphomutase, EC 5.4.2.10
   D-Glucosamine1-phosphate <-> D-Glucosamine phosphate  (cytosol)
   Genes: PVU71146.1

5. beta-D-Glucose 6-phosphate ketol-isomerase, EC 5.3.1.9
   beta-D-Glucose 6-phosphate <-> D-fructose-6-phosphate  (cytosol)
   Genes: PVU71146.1

6. alpha-D-Glucose 6-phosphate ketol-isomerase, EC 5.3.1.9
   D-glucose-6-phosphate <-> beta-D-Glucose 6-phosphate  (cytosol)
   Genes: PVU71146.1

7. Acetyl-CoA:D-glucosamine-1-phosphate N-acetyltransferase, EC 2.3.1.157
   Acetyl-CoA + D-Glucosamine1-phosphate -> H+ + CoA + N-Acetyl-D-glucosamine1-phosphate  (cytosol)
   Genes: PVU69735.1

8. UTP:N-acetyl-alpha-D-glucosamine-1-phosphate uridylyltransferase, EC 2.7.7.23
   UTP + N-Acetyl-D-glucosamine1-phosphate <-> PPi + UDP-N-acetylglucosamine  (cytosol)
   Genes: PVU69735.1

9. alpha-D-Glucose 6-phosphate ketol-isomerase, EC 5.3.1.9
   6-O-phosphonato-alpha-D-glucopyranose <-> 6-O-phosphonato-beta-D-fructofuranose  (cytosol)
   Genes: PVU71146.1

Genes: PVU69735.1, PVU69128.1, PVU71146.1

Subsystem: UDP-N-acetyl-D-glucosamine biosynthesis I